Phosphonate and phosphinate metabolism in Pseudomonas putida KT2440
Subsystem of iJN1463_naringenin_mod (SBGlab/introduccion_a_FLYCOP), a genome-scale metabolic model of Pseudomonas putida KT2440. It holds 4 reactions and 3 genes.
The model file names no subsystems; reactions are grouped by the subsystem or pathway that their identifiers have in BiGG, VMH, KEGG or MetaCyc, so a group may be only a fragment of its pathway.

1. 2 aminoethylphosphonate pyruvate transaminase
   2-Aminoethylphosphonate + Pyruvate ⇌ L-Alanine + Phosphonoacetaldehyde  (cytosol)
   Genes: PP_2209

2. Phosphonoaldehyde dehydrogenase   NADH
   O2 + NADH + Phosphonoacetaldehyde ⇌ H2O + NAD+ + Phosphonoacetate  (cytosol)

3. Phosphonoacetate hydrolase
   H2O + Phosphonoacetate → Acetate + Phosphate  (cytosol)
   Genes: PP_0686

4. Phosphonoacetaldehyde hydrolase
   H2O + Phosphonoacetaldehyde → Acetaldehyde + Phosphate  (cytosol)
   Genes: PP_2208